One subsystem of kbase_model (pg42876/Project_DraftModels), a genome-scale metabolic model of an organism or community that the file does not name: 3 reactions.
The model file names no subsystems; reactions are grouped by the subsystem or pathway that their identifiers have in BiGG, VMH, KEGG or MetaCyc, so a group may be only a fragment of its pathway.

1. Trimethylaminoacetate:L-homosysteine S-methyltransferase, EC 2.1.1.5
   BET + Homocysteine -> Dimethylglycine + L-Methionine  (cytosol)

2. 5,10-Methylenetetrahydrofolate:glycine hydroxymethyltransferase, EC 2.1.2.1
   L-Serine + Tetrahydrofolate -> H2O + Glycine + 5-10-Methylenetetrahydrofolate  (cytosol)

3. S-Adenosyl-L-methionine:glycine N-methyltransferase, EC 2.1.1.156, 2.1.1.162, 2.1.1.20
   S-Adenosyl-homocysteine + H+ + Sarcosine -> S-Adenosyl-L-methionine + Glycine  (cytosol)

Subsystem: Glycine, serine and threonine metabolism